Galactose metabolism in Clostridium tyrobutyricum DSM 2637 = ATCC 25755 = JCM 11008
Subsystem of AGORA 1.03 Clostridium tyrobutyricum DSM 2637 = ATCC 25755 = JCM 11008, a genome-scale metabolic model of Clostridium tyrobutyricum DSM 2637 = ATCC 25755 = JCM 11008. It holds 3 reactions and 6 genes.

- 2-Dehydro-3-deoxy-D-galactonate 6-phosphate <=> Glyceraldehyde 3-phosphate + pyruvate in the cytosol. 2-dehydro-3-deoxy-6-phosphogalactonate aldolase (EC 4.1.2.21, 4.1.2.55), encoded by g.207086.CDS.2668.
- D-Glucose 1-phosphate + proton + UTP <=> Diphosphate + UDPglucose in the cytosol. UTP-Glucose-1-Phosphate Uridylyltransferase, encoded by g.207086.CDS.1666 or g.207086.CDS.2518 or g.207086.CDS.3009 or g.207086.CDS.1244.
- UDPglucose <=> UDP-D-galactose(2-) in the cytosol. UDPglucose 4-Epimerase (EC 5.1.3.2), encoded by g.207086.CDS.2232.

Genes: g.207086.CDS.2668, g.207086.CDS.1666, g.207086.CDS.2518, g.207086.CDS.3009, g.207086.CDS.1244, g.207086.CDS.2232